Redox Metabolism in Roseobacter litoralis
Subsystem of Roseobacter-litoralis-strain-B14 (27410/27410-2020-group-project-group11_-roseobacter), a genome-scale metabolic model of Roseobacter litoralis. It holds 3 reactions and 4 genes.
The model file names no subsystems; reactions are grouped by the subsystem or pathway that their identifiers have in BiGG, VMH, KEGG or MetaCyc, so a group may be only a fragment of its pathway.

1. NO
   Nitric oxide + Superoxide anion → Nitrate  (cytosol)

2. Peroxidase (multiple substrates), EC 1.11.1.7
   Hydrogen peroxide + Methanol → Formaldehyde + 2 H2O  (cytosol)
   Genes: WP_187431106.1

3. Aldehyde dehydrogenase  formaldehyde  NAD, EC 1.2.1.46
   Formaldehyde + H2O + NAD+ → Formate + 2 H+ + NADH  (cytosol)
   Genes: WP_187429436.1 or WP_187429529.1 or WP_187430337.1